Acinetobacter_baumannii_KBase_DEMETER (hzauzqy/Exogenous-Nutrients): Transport, extracellular (part 2 of 2)
Organism: Acinetobacter baumannii
148 reactions and 125 genes.

74. Potassium ABC transporter (Kabc), EC 3.6.3.10, 3.6.3.12
   ATP [cytosol] + H2O [cytosol] + potassium [extracellular space] → ADP [cytosol] + H+ [cytosol] + potassium [cytosol] + phosphate [cytosol]
   Genes: Acinetobacter_baumannii_ATCC_19606.fna_assembly.RAST.CDS.1122 or Acinetobacter_baumannii_ATCC_19606.fna_assembly.RAST.CDS.1123 or Acinetobacter_baumannii_ATCC_19606.fna_assembly.RAST.CDS.1121

75. potassium irreversible transport  via proton symport (Kt2)
   H+ [extracellular space] + potassium [extracellular space] → H+ [cytosol] + potassium [cytosol]
   Genes: Acinetobacter_baumannii_ATCC_19606.fna_assembly.RAST.CDS.33

76. L-leucine reversible transport via proton symport (LEUt2r)
   H+ [extracellular space] + L-leucine [extracellular space] ⇌ H+ [cytosol] + L-leucine [cytosol]

77. L-Lactate Reversible Transport via Proton Symport (L_LACt2r)
   H+ [extracellular space] + L-lactate [extracellular space] ⇌ H+ [cytosol] + L-lactate [cytosol]
   Genes: Acinetobacter_baumannii_ATCC_19606.fna_assembly.RAST.CDS.3360

78. Transport of malonate [extraorganism-cytosol](secondary symport) (MALNt)
   Malonate [extracellular space] + Sodium [extracellular space] ⇌ Malonate [cytosol] + Sodium [cytosol]
   Genes: Acinetobacter_baumannii_ATCC_19606.fna_assembly.RAST.CDS.1879 and Acinetobacter_baumannii_ATCC_19606.fna_assembly.RAST.CDS.1878

79. maltose transport via PEP:Pyr PTS (MALTpts)
   Maltose [extracellular space] + Phosphoenolpyruvate [cytosol] → Maltose 6-phosphate [cytosol] + Pyruvate [cytosol]
   Genes: Acinetobacter_baumannii_ATCC_19606.fna_assembly.RAST.CDS.1306

80. D-malate reversible transport via proton symport (MAL_Dt2r)
   H+ [extracellular space] + D-Malate [extracellular space] ⇌ H+ [cytosol] + D-Malate [cytosol]
   Genes: Acinetobacter_baumannii_ATCC_19606.fna_assembly.RAST.CDS.968 or Acinetobacter_baumannii_ATCC_19606.fna_assembly.RAST.CDS.1067

81. L-malate reversible transport via proton symport (MALt2r)
   H+ [extracellular space] + L-malate [extracellular space] ⇌ H+ [cytosol] + L-malate [cytosol]
   Genes: Acinetobacter_baumannii_ATCC_19606.fna_assembly.RAST.CDS.2557

82. D-mannose transport via PEP:Pyr PTS (MANpts)
   D-Mannose [extracellular space] + Phosphoenolpyruvate [cytosol] → D-Mannose 6-phosphate [cytosol] + Pyruvate [cytosol]
   Genes: Acinetobacter_baumannii_ATCC_19606.fna_assembly.RAST.CDS.1306

83. Methanol Diffusion (MEOHt2)
   methanol [extracellular space] ⇌ methanol [cytosol]

84. D-methionine transport via ABC system (METDabc)
   ATP [cytosol] + H2O [cytosol] + D-Methionine [extracellular space] → ADP [cytosol] + H+ [cytosol] + D-Methionine [cytosol] + phosphate [cytosol]
   Genes: (Acinetobacter_baumannii_ATCC_19606.fna_assembly.RAST.CDS.1825 or Acinetobacter_baumannii_ATCC_19606.fna_assembly.RAST.CDS.1070) and (Acinetobacter_baumannii_ATCC_19606.fna_assembly.RAST.CDS.2386 or Acinetobacter_baumannii_ATCC_19606.fna_assembly.RAST.CDS.1823 or Acinetobacter_baumannii_ATCC_19606.fna_assembly.RAST.CDS.1822 or Acinetobacter_baumannii_ATCC_19606.fna_assembly.RAST.CDS.1072)

85. L-methionine S-oxide transport via ABC system (METSOX1abc)
   ATP [cytosol] + H2O [cytosol] + L-Methionine Sulfoxide [extracellular space] → ADP [cytosol] + H+ [cytosol] + L-Methionine Sulfoxide [cytosol] + phosphate [cytosol]
   Genes: (Acinetobacter_baumannii_ATCC_19606.fna_assembly.RAST.CDS.1825 or Acinetobacter_baumannii_ATCC_19606.fna_assembly.RAST.CDS.1070) and (Acinetobacter_baumannii_ATCC_19606.fna_assembly.RAST.CDS.1072 or Acinetobacter_baumannii_ATCC_19606.fna_assembly.RAST.CDS.1822 or Acinetobacter_baumannii_ATCC_19606.fna_assembly.RAST.CDS.1823 or Acinetobacter_baumannii_ATCC_19606.fna_assembly.RAST.CDS.2386)

86. L-methionine R-oxide transport via ABC system (METSOX2abc)
   ATP [cytosol] + H2O [cytosol] + L-methionine-R-sulfoxide [extracellular space] → ADP [cytosol] + H+ [cytosol] + L-methionine-R-sulfoxide [cytosol] + phosphate [cytosol]
   Genes: (Acinetobacter_baumannii_ATCC_19606.fna_assembly.RAST.CDS.2386 or Acinetobacter_baumannii_ATCC_19606.fna_assembly.RAST.CDS.1823 or Acinetobacter_baumannii_ATCC_19606.fna_assembly.RAST.CDS.1822 or Acinetobacter_baumannii_ATCC_19606.fna_assembly.RAST.CDS.1072) and (Acinetobacter_baumannii_ATCC_19606.fna_assembly.RAST.CDS.1825 or Acinetobacter_baumannii_ATCC_19606.fna_assembly.RAST.CDS.1070)

87. L-methionine transport via ABC system (METabc)
   ATP [cytosol] + H2O [cytosol] + L-methionine [extracellular space] → ADP [cytosol] + H+ [cytosol] + L-methionine [cytosol] + phosphate [cytosol]
   Genes: ((Acinetobacter_baumannii_ATCC_19606.fna_assembly.RAST.CDS.1070 or Acinetobacter_baumannii_ATCC_19606.fna_assembly.RAST.CDS.1825) and (Acinetobacter_baumannii_ATCC_19606.fna_assembly.RAST.CDS.2386 or Acinetobacter_baumannii_ATCC_19606.fna_assembly.RAST.CDS.1823 or Acinetobacter_baumannii_ATCC_19606.fna_assembly.RAST.CDS.1822 or Acinetobacter_baumannii_ATCC_19606.fna_assembly.RAST.CDS.1072)) or Acinetobacter_baumannii_ATCC_19606.fna_assembly.RAST.CDS.1071 or Acinetobacter_baumannii_ATCC_19606.fna_assembly.RAST.CDS.1824

88. mannitol transport via PEP:Pyr PTS (MNLpts)
   D-Mannitol [extracellular space] + Phosphoenolpyruvate [cytosol] → D-Mannitol 1-phosphate [cytosol] + Pyruvate [cytosol]
   Genes: Acinetobacter_baumannii_ATCC_19606.fna_assembly.RAST.CDS.1306

89. manganese transport in via proton symport (MNt2)
   H+ [extracellular space] + Mn2+ [extracellular space] → H+ [cytosol] + Mn2+ [cytosol]

90. methanesulfonate transport via ABC system (periplasm) (MSO3abc)
   ATP [cytosol] + H2O [cytosol] + methanesulfonate [extracellular space] → ADP [cytosol] + H+ [cytosol] + methanesulfonate [cytosol] + phosphate [cytosol]
   Genes: Acinetobacter_baumannii_ATCC_19606.fna_assembly.RAST.CDS.3450 or Acinetobacter_baumannii_ATCC_19606.fna_assembly.RAST.CDS.3451 or Acinetobacter_baumannii_ATCC_19606.fna_assembly.RAST.CDS.3453 or Acinetobacter_baumannii_ATCC_19606.fna_assembly.RAST.CDS.3454

91. Sodium Proton Antiporter (H:Na Is 1:1) (NAt3_1)
   H+ [extracellular space] + Sodium [cytosol] ⇌ H+ [cytosol] + Sodium [extracellular space]
   Genes: Acinetobacter_baumannii_ATCC_19606.fna_assembly.RAST.CDS.1241 or Acinetobacter_baumannii_ATCC_19606.fna_assembly.RAST.CDS.647 or Acinetobacter_baumannii_ATCC_19606.fna_assembly.RAST.CDS.792 or Acinetobacter_baumannii_ATCC_19606.fna_assembly.RAST.CDS.1661 or Acinetobacter_baumannii_ATCC_19606.fna_assembly.RAST.CDS.3194 or Acinetobacter_baumannii_ATCC_19606.fna_assembly.RAST.CDS.3580 or Acinetobacter_baumannii_ATCC_19606.fna_assembly.RAST.CDS.79

92. Transport of Ammonium ion (NH4tb)
   Ammonium [extracellular space] ⇌ Ammonium [cytosol]

93. nitrite transport in via proton symport, reversible (NO2t2r)
   H+ [extracellular space] + Nitrite [extracellular space] ⇌ H+ [cytosol] + Nitrite [cytosol]
   Genes: Acinetobacter_baumannii_ATCC_19606.fna_assembly.RAST.CDS.1237 or Acinetobacter_baumannii_ATCC_19606.fna_assembly.RAST.CDS.843

94. nitrate transport in via proton symport (NO3t2)
   H+ [extracellular space] + Nitrate [extracellular space] → H+ [cytosol] + Nitrate [cytosol]
   Genes: Acinetobacter_baumannii_ATCC_19606.fna_assembly.RAST.CDS.1237 or Acinetobacter_baumannii_ATCC_19606.fna_assembly.RAST.CDS.843

95. O2 transport in via diffusion (O2t5i)
   O2 [extracellular space] → O2 [cytosol]

96. Octadecanoate transport via proton symport (OCDCAt2)
   H+ [extracellular space] + octadecanoate (n-C18:0) [extracellular space] → H+ [cytosol] + octadecanoate (n-C18:0) [cytosol]
   Genes: Acinetobacter_baumannii_ATCC_19606.fna_assembly.RAST.CDS.2835

97. Oxalate secretion by diffusion (OXAte)
   oxalate(2-) [cytosol] → oxalate(2-) [extracellular space]

98. phenylacetate transport in via proton symporter (PACt2r)
   H+ [extracellular space] + phenylacetate [extracellular space] ⇌ H+ [cytosol] + phenylacetate [cytosol]

99. Lead (Pb+2) ABC transporter (PBt)
   ATP [cytosol] + H2O [cytosol] + Lead [cytosol] → ADP [cytosol] + H+ [cytosol] + Lead [extracellular space] + phosphate [cytosol]
   Genes: Acinetobacter_baumannii_ATCC_19606.fna_assembly.RAST.CDS.2213

100. L-phenylalanine reversible transport via proton symport (PHEt2r)
   H+ [extracellular space] + L-phenylalanine [extracellular space] ⇌ H+ [cytosol] + L-phenylalanine [cytosol]
   Genes: Acinetobacter_baumannii_ATCC_19606.fna_assembly.RAST.CDS.1293 and (Acinetobacter_baumannii_ATCC_19606.fna_assembly.RAST.CDS.3566 or Acinetobacter_baumannii_ATCC_19606.fna_assembly.RAST.CDS.743 or Acinetobacter_baumannii_ATCC_19606.fna_assembly.RAST.CDS.2378 or Acinetobacter_baumannii_ATCC_19606.fna_assembly.RAST.CDS.460)

101. Phenylpyruvate transport in via proton symport reversible (PHPYRt2r)
   H+ [extracellular space] + keto-phenylpyruvate [extracellular space] ⇌ H+ [cytosol] + keto-phenylpyruvate [cytosol]

102. phosphate transport via ABC system (PIabc), EC 3.6.3.27
   ATP [cytosol] + H2O [cytosol] + phosphate [extracellular space] → ADP [cytosol] + H+ [cytosol] + 2 phosphate [cytosol]
   Genes: Acinetobacter_baumannii_ATCC_19606.fna_assembly.RAST.CDS.744 or Acinetobacter_baumannii_ATCC_19606.fna_assembly.RAST.CDS.745 or Acinetobacter_baumannii_ATCC_19606.fna_assembly.RAST.CDS.747 or Acinetobacter_baumannii_ATCC_19606.fna_assembly.RAST.CDS.746

103. PIt6b irreversible (PIt6bi)
   H+ [extracellular space] + phosphate [extracellular space] → H+ [cytosol] + phosphate [cytosol]
   Genes: Acinetobacter_baumannii_ATCC_19606.fna_assembly.RAST.CDS.2519

104. PIt7ir
   3 Sodium [extracellular space] + phosphate [extracellular space] → 3 Sodium [cytosol] + phosphate [cytosol]
   Genes: Acinetobacter_baumannii_ATCC_19606.fna_assembly.RAST.CDS.2881

105. Pantothenate reversible transport via proton symport (PNTOt2)
   H+ [extracellular space] + (R)-Pantothenate [extracellular space] ⇌ H+ [cytosol] + (R)-Pantothenate [cytosol]

106. Diphosphate export via proton symport (PPIt2e)
   H+ [cytosol] + Diphosphate [cytosol] → H+ [extracellular space] + Diphosphate [extracellular space]
   Genes: Acinetobacter_baumannii_ATCC_19606.fna_assembly.RAST.CDS.2519

107. Transport of Proline via Pat4 (PROPAT4te)
   L-proline [extracellular space] ⇌ L-proline [cytosol]
   Genes: Acinetobacter_baumannii_ATCC_19606.fna_assembly.RAST.CDS.1035 or Acinetobacter_baumannii_ATCC_19606.fna_assembly.RAST.CDS.2533

108. L proline transport in via proton symport (PROt2)
   H+ [extracellular space] + L-proline [extracellular space] → H+ [cytosol] + L-proline [cytosol]
   Genes: Acinetobacter_baumannii_ATCC_19606.fna_assembly.RAST.CDS.2533 or Acinetobacter_baumannii_ATCC_19606.fna_assembly.RAST.CDS.1035

109. Na+/Proline-L Symporter (PROt4)
   Sodium [extracellular space] + L-proline [extracellular space] → Sodium [cytosol] + L-proline [cytosol]
   Genes: Acinetobacter_baumannii_ATCC_19606.fna_assembly.RAST.CDS.1758

110. putrescine transport in via proton symport (PTRCt2)
   H+ [extracellular space] + Putrescine [extracellular space] → H+ [cytosol] + Putrescine [cytosol]
   Genes: Acinetobacter_baumannii_ATCC_19606.fna_assembly.RAST.CDS.2376

111. Transport of Pyridoxamine via Diffusion (PYDAMtr)
   Pyridoxamine [extracellular space] ⇌ Pyridoxamine [cytosol]

112. Transport of Pyridoxine via Diffusion (PYDXNtr)
   Pyridoxine [extracellular space] ⇌ Pyridoxine [cytosol]

113. Transport of Pyridoxal (PYDXtr)
   Pyridoxal [extracellular space] ⇌ Pyridoxal [cytosol]

114. riboflavin transport in via proton symport reversible (RIBFLVt2r)
   H+ [extracellular space] + Riboflavin [extracellular space] ⇌ H+ [cytosol] + Riboflavin [cytosol]

115. salicin transport via PEP:Pyr PTS (SALCpts)
   Phosphoenolpyruvate [cytosol] + Salicin [extracellular space] → Pyruvate [cytosol] + Salicin 6-phosphate [cytosol]
   Genes: Acinetobacter_baumannii_ATCC_19606.fna_assembly.RAST.CDS.1306

116. D sorbitol transport via PEPPyr PTS (SBTpts)
   Phosphoenolpyruvate [cytosol] + D-glucitol [extracellular space] → Pyruvate [cytosol] + D-Sorbitol 6-phosphate [cytosol]
   Genes: Acinetobacter_baumannii_ATCC_19606.fna_assembly.RAST.CDS.1306

117. L-serine reversible transport via proton symport (SERt2r)
   H+ [extracellular space] + L-serine [extracellular space] ⇌ H+ [cytosol] + L-serine [cytosol]
   Genes: Acinetobacter_baumannii_ATCC_19606.fna_assembly.RAST.CDS.588 or Acinetobacter_baumannii_ATCC_19606.fna_assembly.RAST.CDS.3325 or Acinetobacter_baumannii_ATCC_19606.fna_assembly.RAST.CDS.3324 or Acinetobacter_baumannii_ATCC_19606.fna_assembly.RAST.CDS.2367 or Acinetobacter_baumannii_ATCC_19606.fna_assembly.RAST.CDS.587

118. Siroheme transport via ABC system (SHEMEabc)
   ATP [cytosol] + H2O [cytosol] + Siroheme [extracellular space] → ADP [cytosol] + H+ [cytosol] + phosphate [cytosol] + Siroheme [cytosol]

119. sulfate transport in via proton symport (SO4t2)
   H+ [extracellular space] + sulfate [extracellular space] ⇌ H+ [cytosol] + sulfate [cytosol]
   Genes: Acinetobacter_baumannii_ATCC_19606.fna_assembly.RAST.CDS.1296

120. succinate transport via proton symport (SUCCt2r)
   H+ [extracellular space] + Succinate [extracellular space] ⇌ H+ [cytosol] + Succinate [cytosol]

121. sucrose transport via PEP:Pyr PTS (SUCpts)
   Phosphoenolpyruvate [cytosol] + Sucrose [extracellular space] → Pyruvate [cytosol] + Sucrose 6-phosphate [cytosol]
   Genes: Acinetobacter_baumannii_ATCC_19606.fna_assembly.RAST.CDS.1306

122. sulfoacetate transport via ABC system (SULFACabc)
   ATP [cytosol] + H2O [cytosol] + sulfoacetate [extracellular space] → ADP [cytosol] + H+ [cytosol] + phosphate [cytosol] + sulfoacetate [cytosol]
   Genes: Acinetobacter_baumannii_ATCC_19606.fna_assembly.RAST.CDS.3451 or Acinetobacter_baumannii_ATCC_19606.fna_assembly.RAST.CDS.3450 or Acinetobacter_baumannii_ATCC_19606.fna_assembly.RAST.CDS.3453 or Acinetobacter_baumannii_ATCC_19606.fna_assembly.RAST.CDS.3454

123. sulfate transport via ABC system (SULabc), EC 3.6.3.25
   ATP [cytosol] + H2O [cytosol] + sulfate [extracellular space] → ADP [cytosol] + H+ [cytosol] + phosphate [cytosol] + sulfate [cytosol]
   Genes: Acinetobacter_baumannii_ATCC_19606.fna_assembly.RAST.CDS.655 and Acinetobacter_baumannii_ATCC_19606.fna_assembly.RAST.CDS.656 and Acinetobacter_baumannii_ATCC_19606.fna_assembly.RAST.CDS.657 and Acinetobacter_baumannii_ATCC_19606.fna_assembly.RAST.CDS.659

124. taurine transport via ABC system (TAURabc), EC 3.6.3.36
   ATP [cytosol] + H2O [cytosol] + Taurine [extracellular space] → ADP [cytosol] + H+ [cytosol] + phosphate [cytosol] + Taurine [cytosol]
   Genes: Acinetobacter_baumannii_ATCC_19606.fna_assembly.RAST.CDS.1866 or Acinetobacter_baumannii_ATCC_19606.fna_assembly.RAST.CDS.1865 or Acinetobacter_baumannii_ATCC_19606.fna_assembly.RAST.CDS.1864

125. Thymidine Transport in via Proton Symport Reversible (THMDt2r)
   H+ [extracellular space] + Thymidine [extracellular space] ⇌ H+ [cytosol] + Thymidine [cytosol]
   Genes: Acinetobacter_baumannii_ATCC_19606.fna_assembly.RAST.CDS.1228

126. Thiamine Transport in via Proton Antiport (THMt3)
   H+ [cytosol] + Thiamin [extracellular space] ⇌ H+ [extracellular space] + Thiamin [cytosol]
   Genes: Acinetobacter_baumannii_ATCC_19606.fna_assembly.RAST.CDS.1861 or Acinetobacter_baumannii_ATCC_19606.fna_assembly.RAST.CDS.1980 or Acinetobacter_baumannii_ATCC_19606.fna_assembly.RAST.CDS.1792

127. thymine transport in via proton symport (THYMt2)
   H+ [extracellular space] + Thymine [extracellular space] → H+ [cytosol] + Thymine [cytosol]
   Genes: Acinetobacter_baumannii_ATCC_19606.fna_assembly.RAST.CDS.3524

128. Thymine diffusion extracellular to periplasm (THYMtex)
   Thymine [extracellular space] ⇌ Thymine [periplasm]

129. trehalose transport via PEP:Pyr PTS (TREpts), EC 2.7.1.69
   Phosphoenolpyruvate [cytosol] + Trehalose [extracellular space] → Pyruvate [cytosol] + alpha,alpha-Trehalose 6-phosphate [cytosol]
   Genes: Acinetobacter_baumannii_ATCC_19606.fna_assembly.RAST.CDS.1306

130. L-tryptophan reversible transport via proton symport (TRPt2r)
   H+ [extracellular space] + L-tryptophan [extracellular space] ⇌ H+ [cytosol] + L-tryptophan [cytosol]
   Genes: Acinetobacter_baumannii_ATCC_19606.fna_assembly.RAST.CDS.3566 or Acinetobacter_baumannii_ATCC_19606.fna_assembly.RAST.CDS.743 or Acinetobacter_baumannii_ATCC_19606.fna_assembly.RAST.CDS.460 or Acinetobacter_baumannii_ATCC_19606.fna_assembly.RAST.CDS.2378

131. thiosulfate transport via ABC system (TSULabc), EC 3.6.3.25
   ATP [cytosol] + H2O [cytosol] + thiosulfate(2-) [extracellular space] → ADP [cytosol] + H+ [cytosol] + phosphate [cytosol] + thiosulfate(2-) [cytosol]
   Genes: Acinetobacter_baumannii_ATCC_19606.fna_assembly.RAST.CDS.655 or Acinetobacter_baumannii_ATCC_19606.fna_assembly.RAST.CDS.659

132. Tetradecanoate transport via proton symport (TTDCAt2)
   H+ [extracellular space] + tetradecanoate (n-C14:0) [extracellular space] → H+ [cytosol] + tetradecanoate (n-C14:0) [cytosol]
   Genes: Acinetobacter_baumannii_ATCC_19606.fna_assembly.RAST.CDS.2835

133. L-tyrosine reversible transport via proton symport (TYRt2r)
   H+ [extracellular space] + L-tyrosine [extracellular space] ⇌ H+ [cytosol] + L-tyrosine [cytosol]
   Genes: Acinetobacter_baumannii_ATCC_19606.fna_assembly.RAST.CDS.460 or Acinetobacter_baumannii_ATCC_19606.fna_assembly.RAST.CDS.2378 or Acinetobacter_baumannii_ATCC_19606.fna_assembly.RAST.CDS.743 or Acinetobacter_baumannii_ATCC_19606.fna_assembly.RAST.CDS.3566

134. uracil transport in via proton symport (URAt2)
   H+ [extracellular space] + uracil [extracellular space] → H+ [cytosol] + uracil [cytosol]
   Genes: Acinetobacter_baumannii_ATCC_19606.fna_assembly.RAST.CDS.1861 or Acinetobacter_baumannii_ATCC_19606.fna_assembly.RAST.CDS.1980 or Acinetobacter_baumannii_ATCC_19606.fna_assembly.RAST.CDS.1792 or Acinetobacter_baumannii_ATCC_19606.fna_assembly.RAST.CDS.3524

135. Uridine Transport in via Proton Symport Reversible (URIt2r)
   H+ [extracellular space] + Uridine [extracellular space] ⇌ H+ [cytosol] + Uridine [cytosol]
   Genes: Acinetobacter_baumannii_ATCC_19606.fna_assembly.RAST.CDS.1228

136. L-valine reversible transport via proton symport (VALt2r)
   H+ [extracellular space] + L-valine [extracellular space] ⇌ H+ [cytosol] + L-valine [cytosol]

137. xanthine transport in via proton symport (XANt2)
   H+ [extracellular space] + Xanthine [extracellular space] → H+ [cytosol] + Xanthine [cytosol]
   Genes: Acinetobacter_baumannii_ATCC_19606.fna_assembly.RAST.CDS.391

138. Major Facilitator (Mfs) Tcdb:2.A.18.6.3 (r1144)
   L-glutamate [extracellular space] + Sodium [extracellular space] → L-glutamate [cytosol] + Sodium [cytosol]
   Genes: Acinetobacter_baumannii_ATCC_19606.fna_assembly.RAST.CDS.1022 or Acinetobacter_baumannii_ATCC_19606.fna_assembly.RAST.CDS.1842

139. Copper transport via ABC system (Cuabc), EC 3.6.3.4
   ATP [cytosol] + Cu2+ [extracellular space] + H2O [cytosol] → ADP [cytosol] + Cu2+ [cytosol] + H+ [cytosol] + phosphate [cytosol]
   Genes: Acinetobacter_baumannii_ATCC_19606.fna_assembly.RAST.CDS.2213

140. Copper export via ATPase (Cut1), EC 3.6.3, 3.6.3.4
   ATP [cytosol] + Cu2+ [cytosol] + H2O [cytosol] → ADP [cytosol] + Cu2+ [extracellular space] + H+ [cytosol] + phosphate [cytosol]
   Genes: Acinetobacter_baumannii_ATCC_19606.fna_assembly.RAST.CDS.2213

141. Transport of Ferrous Iron into Blood (FE3MTP1)
   Fe3+ [cytosol] → Fe3+ [extracellular space]

142. iron (III) transport via ABC system (FE3abc), EC 3.6.3.30
   ATP [cytosol] + Fe3+ [extracellular space] + H2O [cytosol] → ADP [cytosol] + Fe3+ [cytosol] + H+ [cytosol] + phosphate [cytosol]

143. iron (III) dicitrate transport via ABC system (FEDCabc)
   ATP [cytosol] + 2 Citrate [extracellular space] + Fe3+ [extracellular space] + H2O [cytosol] → ADP [cytosol] + 2 Citrate [cytosol] + Fe3+ [cytosol] + H+ [cytosol] + phosphate [cytosol]
   Genes: Acinetobacter_baumannii_ATCC_19606.fna_assembly.RAST.CDS.1473

144. L-lysine transport via ABC system (LYSabc), EC 3.6.3.21
   ATP [cytosol] + H2O [cytosol] + L-lysine [extracellular space] → ADP [cytosol] + H+ [cytosol] + L-lysine [cytosol] + phosphate [cytosol]
   Genes: Acinetobacter_baumannii_ATCC_19606.fna_assembly.RAST.CDS.1906 or Acinetobacter_baumannii_ATCC_19606.fna_assembly.RAST.CDS.946 or Acinetobacter_baumannii_ATCC_19606.fna_assembly.RAST.CDS.945 or Acinetobacter_baumannii_ATCC_19606.fna_assembly.RAST.CDS.948 or Acinetobacter_baumannii_ATCC_19606.fna_assembly.RAST.CDS.947

145. L-lysine reversible transport via proton symport (LYSt2r)
   H+ [extracellular space] + L-lysine [extracellular space] ⇌ H+ [cytosol] + L-lysine [cytosol]
   Genes: Acinetobacter_baumannii_ATCC_19606.fna_assembly.RAST.CDS.389

146. L-lysine transport out via proton antiport (cytoplasm to extracellular) (LYSt3)
   H+ [extracellular space] + L-lysine [cytosol] → H+ [cytosol] + L-lysine [extracellular space]
   Genes: Acinetobacter_baumannii_ATCC_19606.fna_assembly.RAST.CDS.2208 or Acinetobacter_baumannii_ATCC_19606.fna_assembly.RAST.CDS.1916 or Acinetobacter_baumannii_ATCC_19606.fna_assembly.RAST.CDS.3300 or Acinetobacter_baumannii_ATCC_19606.fna_assembly.RAST.CDS.2744 or Acinetobacter_baumannii_ATCC_19606.fna_assembly.RAST.CDS.36 or Acinetobacter_baumannii_ATCC_19606.fna_assembly.RAST.CDS.1019 or Acinetobacter_baumannii_ATCC_19606.fna_assembly.RAST.CDS.594

147. magnesium transport via ABC system (MG2abc), EC 3.6.3.2
   ATP [cytosol] + H2O [cytosol] + magnesium [extracellular space] → ADP [cytosol] + H+ [cytosol] + magnesium [cytosol] + phosphate [cytosol]

148. magnesium transport in/out via permease (no H+) (MGt5)
   magnesium [cytosol] ⇌ magnesium [extracellular space]
   Genes: Acinetobacter_baumannii_ATCC_19606.fna_assembly.RAST.CDS.3094 or Acinetobacter_baumannii_ATCC_19606.fna_assembly.RAST.CDS.182